simplified_wt_putida (SBGlab/PET2PHA): Methionine Metabolism
Organism: Pseudomonas putida KT2440
16 reactions and 16 genes.
The model file names no subsystems; reactions are grouped by the subsystem or pathway that their identifiers have in BiGG, VMH, KEGG or MetaCyc, so a group may be only a fragment of its pathway.

reaction | equation | compartment | EC | gene rule | PMID
homoserine O trans acetylase | Acetyl_CoA + L_Homoserine <-> Coenzyme_A + O Acetyl L homoserine | cytosol | 2.3.1.31 | PP_5097 and PP_5098 | -
O acetylhomoserine thiol lyase | O Acetyl L homoserine + Hydrogen_sulfide -> H + Acetate + L_Homocysteine | cytosol | 2.5.1.49 | PP_2528 or PP_2001 | -
cystathionine beta synthase | L_Homocysteine + L_Serine -> H2O + L_Cystathionine | cytosol | 4.2.1.22 | PP_0658 | -
cystathionine g lyase | H2O + L_Cystathionine -> Ammonium + 2_Oxobutanoate + L_Cysteine | cytosol | 4.4.1.1 | PP_4594 or PP_0659 | -
O succinylhomoserine lyase L cysteine | L_Cysteine + O Succinyl L homoserine -> H + Succinate + L_Cystathionine | cytosol | 2.5.1.48 | PP_0659 or PP_4594 | -
cystathionine b lyase | H2O + L_Cystathionine -> Ammonium + Pyruvate + L_Homocysteine | cytosol | 4.4.1.8 | - | -
homocysteine S methyltransferase | S Adenosyl L methionine + L_Homocysteine -> H + S Adenosyl L homocysteine + L_Methionine | cytosol | 2.1.1, 2.1.1.10 | PP_0658 | -
methionine adenosyltransferase | ATP + H2O + L_Methionine -> Phosphate + Diphosphate + S Adenosyl L methionine | cytosol | 2.5.1.6 | PP_4967 | -
methionine g lyase | H2O + L_Methionine -> Ammonium + 2_Oxobutanoate + Methanethiol | cytosol | 4.4.1.11 | PP_1308 | -
methionine oxidation spontaneous | Hydrogen_peroxide + L_Methionine -> H2O + L Methionine Sulfoxide | cytosol | - | PP_s0001 | -
L methionine S oxide reductase | Reduced_thioredoxin + L Methionine Sulfoxide -> H2O + Oxidized_thioredoxin + L_Methionine | cytosol | 1.8.4.13, 1.8.4.14 | (PP_0336 and PP_5215) or (PP_0336 and PP_0510) or (PP_0336 and PP_5069) | -
methionine oxidation 2 spontaneous | Hydrogen_peroxide + L_Methionine -> H2O + L methionine R sulfoxide | cytosol | - | PP_s0001 | -
L methionine R sulfoxide reductase | Reduced_thioredoxin + L methionine R sulfoxide -> H2O + Oxidized_thioredoxin + L_Methionine | cytosol | 1.8.4.14 | (PP_0336 and PP_5069) or (PP_0336 and PP_5215) or (PP_0336 and PP_0510) | -
Homocysteine Methyltransferase | L_Homocysteine + S Methyl L methionine -> H + 2 L_Methionine | cytosol | 2.1.1.10 | PP_0658 | -
methionine synthase | L_Homocysteine + 5_Methyltetrahydrofolate -> H + 5 6 7 8 Tetrahydrofolate + L_Methionine | cytosol | 2.1.1.13 | PP_2698 or PP_2375 | -
O succinylhomoserine lyase H2S | Hydrogen_sulfide + O Succinyl L homoserine -> H + Succinate + L_Homocysteine | cytosol | 2.5.1.-, 2.5.1.48 | PP_2528 | -

Genes: PP_2528, PP_2001, PP_4594, PP_0659, PP_0658, PP_5097, PP_5098, PP_4967, PP_1308, PP_s0001, PP_2698, PP_2375, PP_0336, PP_5215, PP_0510, PP_5069